One subsystem of G2M07 (sirno/niche_expansion_data), a genome-scale metabolic model of an organism or community that the file does not name: 5 reactions and 1 gene.
The model file names no subsystems; reactions are grouped by the subsystem or pathway that their identifiers have in BiGG, VMH, KEGG or MetaCyc, so a group may be only a fragment of its pathway.

- 5-Carboxymethyl-2-hydroxymuconate -> 5-Carboxy-2-oxohept-3-enedioate in the cytosol. 5 carboxymethyl 2 hydroxymuconate delta isomerase (EC 5.3.3.10), no gene assigned.
- H+ + 5-Carboxy-2-oxohept-3-enedioate -> CO2 + 2-Hydroxyhepta-2-4-dienedioate in the cytosol. 5 carboxy 2 oxohept 3 enedioate decarboxylation, encoded by SEED_fig_6666666_304741_peg_2483.
- H2O + 2-Hydroxyhepta-2-4-dienedioate -> 4-Hydroxy-2-ketopimelate in the cytosol. 2hh24dd hydratase, no gene assigned.
- 4-Hydroxy-2-ketopimelate -> Pyruvate + Succinic semialdehyde in the cytosol. 4h2kpi Lyase (EC 4.1.2.52), no gene assigned.
- O2 + 3-4-Dihydroxyphenylacetate -> H+ + 2-Hydroxy-5-carboxymethylmuconate-Semialdehyde in the cytosol. 3 4 dihydroxyphenylacetate 2 3 dioxygenase (EC 1.13.11.15), no gene assigned.

Subsystem: 4 hydroxyphenylacetate catabolism